Lysine metabolism in an organism or community that the file does not name
Subsystem of SRR9274971.asm1 (Gibbons-Lab/2021_microbiome_course_data), a genome-scale metabolic model of an organism or community that the file does not name. It holds 19 reactions and 17 genes.
The model file names no subsystems; reactions are grouped by the subsystem or pathway that their identifiers have in BiGG, VMH, KEGG or MetaCyc, so a group may be only a fragment of its pathway.

1. Lysine racemase (LYSRC), EC 5.1.1.5, 5.1.1.9
   L-Lysine <=> D-Lysine  (cytosol)
   Genes: k141_163_20

2. D Amino acid dehydrogenase (DLYSAD)
   Flavin adenine dinucleotide oxidized + H2O + D-Lysine => 6-Amino-2-oxohexanoate + Flavin adenine dinucleotide reduced + Ammonium  (cytosol)
   Genes: k141_688_2

3. PPD2CSPp spontaneous cyclization reaction (AOXHEXCYCL)
   6-Amino-2-oxohexanoate => Delta1-Piperideine-2-carboxylate + H2O  (cytosol)
   Genes: none (spontaneous)

4. L PipecolateNADP 2 oxidoreductase (1PPDCRc), EC 1.5.1.1, 1.5.1.21, 1.5.1.25
   Delta1-Piperideine-2-carboxylate + H+ + Nicotinamide adenine dinucleotide phosphate - reduced => L-pipecolic acid; piperidine-2-carboxylic acid + Nicotinamide adenine dinucleotide phosphate  (cytosol)

5. L Pipecolateoxygen 1 6 oxidoreductase (LPCOXc), EC 1.5.3.7
   L-pipecolic acid; piperidine-2-carboxylic acid + O2 => Hydrogen peroxide + H+ + 2,3,4,5-Tetrahydropyridine-2-carboxylate  (cytosol)
   Genes: k141_296_1

6. AAPSAS (AADSACYCL), EC 1.2.1.31, 1.4.1.18
   H2O + H+ + 2,3,4,5-Tetrahydropyridine-2-carboxylate <=> L 2 Aminoadipate 6 semialdehyde  (cytosol)
   Genes: none (spontaneous)

7. L-aminoadipate-semialdehyde dehydrogenase (NADH) (AASAD3), EC 1.2.1.31
   L 2 Aminoadipate 6 semialdehyde + H2O + Nicotinamide adenine dinucleotide => L 2 Aminoadipate + 2 H+ + Nicotinamide adenine dinucleotide - reduced  (cytosol)
   Genes: k141_815_1

8. 2 aminoadipate transaminase (AATA), EC 2.6.1.39
   2 Oxoadipate + L-Glutamate <=> L 2 Aminoadipate + 2-Oxoglutarate  (cytosol)
   Genes: k141_173_8 or k141_850_11

9. 5-aminopentanoate:2-oxoglutarate aminotransferase (APTNAT), EC 2.6.1.48
   5-Aminopentanoate + 2-Oxoglutarate <=> L-Glutamate + 5-Oxopentanoate  (cytosol)
   Genes: k141_200_2 or k141_560_1

10. Glutarate-semialdehyde:NAD+ oxidoreductase (OXPTNDH), EC 1.2.1.20
   H2O + Nicotinamide adenine dinucleotide + 5-Oxopentanoate <=> Glutarate + 2 H+ + Nicotinamide adenine dinucleotide - reduced  (cytosol)
   Genes: k141_110_2 or k141_898_4

11. Glutaryl-CoA synthetase (GLCOAS), EC 6.2.1.6
   ATP + Coenzyme A + Glutarate => ADP + Glutaryl-CoA mitochondria + Phosphate  (cytosol)
   Genes: k141_1051_11

12. Glutaryl CoAdihydrolipoamide S succinyltransferase (GLCOASYNT), EC 2.3.1.61
   S-Glutaryldihydrolipoamide + Coenzyme A <=> Dihydrolipoamide + Glutaryl-CoA mitochondria  (cytosol)
   Genes: k141_1051_13 or k141_1051_14

13. Glutaryl-CoA dehydrogenase (citosol) (GLUTCOADHc), EC 1.3.8.6, 1.3.99.7
   Flavin adenine dinucleotide oxidized + Glutaryl-CoA mitochondria + H+ => Crotonoyl-CoA + CO2 + Flavin adenine dinucleotide reduced  (cytosol)
   Genes: k141_1007_13

14. Glutarate hydroxylase (GLUTARH)
   2-Oxoglutarate + Glutarate + O2 => (S)-2-Hydroxyglutarate + CO2 + Succinate  (cytosol)
   Genes: k141_336_2

15. Cadaverine aminotranferase (DAPAT)
   1,5-Diaminopentane + 2-Oxoglutarate => L-Glutamate + H2O + H+ + Piperideine  (cytosol)

16. Piperideine dehydrogenase (PPRDNDH), EC 1.5.1
   2 H2O + Nicotinamide adenine dinucleotide + Piperideine => 5-Aminopentanoate + H+ + Nicotinamide adenine dinucleotide - reduced  (cytosol)
   Genes: k141_1022_4

17. D Lysine2 oxoglutarate aminotransferase (DLYSOXGAT)
   2-Oxoglutarate + D-Lysine <=> 6-Amino-2-oxohexanoate + D-Glutamate  (cytosol)
   Genes: k141_163_19

18. D Lysinepyruvate aminotransferase (DLYSPYRAT)
   D-Lysine + Pyruvate <=> 6-Amino-2-oxohexanoate + D-Alanine  (cytosol)
   Genes: k141_163_19

19. 2 Oxoadipatelipoamde 2 oxidoreductase decarboxylating and acceptor succinylating (OXOADLR), EC 1.2.4.2
   2 Oxoadipate + H+ + Lipoamide => S-Glutaryldihydrolipoamide + CO2  (cytosol)
   Genes: k141_1051_13